Achromobacter xylosoxidans JMCD_G1433 (cristalzucsd/Achromobacter_xylosoxidans): Glyoxylate Metabolism
Organism: Achromobacter xylosoxidans
5 reactions and 5 genes.
The model file names no subsystems; reactions are grouped by the subsystem or pathway that their identifiers have in BiGG, VMH, KEGG or MetaCyc, so a group may be only a fragment of its pathway.

1. Glycerate kinase, EC 2.7.1.31
   ATP + (R)-Glycerate => H+ + 3-Phospho-D-glycerate + ADP  (cytoplasm)
   Genes: fig|222.467.peg.5943
   Rhea 23518, 23519; KEGG R01514; MetaNetX MNXR100328

2. Dehydroglycine Hydratase
   H+ + Dehydroglycine + H2O => Glyoxylate + Ammonium  (cytoplasm)
   Genes: fig|222.467.peg.5832

3. Glyoxalate carboligase, EC 4.1.1.47
   H+ + 2 Glyoxylate => 2-Hydroxy-3-oxopropanoate + CO2  (cytoplasm)
   Genes: fig|222.467.peg.4919
   Rhea 10138, 10139; KEGG R00013; MetaNetX MNXR100303

4. Glycolate dehydrogenase (NAD), EC 1.1.1.79, 1.1.1.26, 1.1.1.29
   H+ + Glyoxylate + NADH => Glycolate + NAD+  (cytoplasm)
   Genes: fig|222.467.peg.1594 or fig|222.467.peg.5817
   Rhea 18231, 18230; KEGG R00717; MetaNetX MNXR100331

5. Glycolate dehydrogenase (NADP), EC 1.1.1.79
   H+ + Glyoxylate + NADPH => Glycolate + NADP+  (cytoplasm)
   Genes: fig|222.467.peg.1594 or fig|222.467.peg.5817
   Rhea 10995, 10994; KEGG R00465; MetaNetX MNXR100332

Genes: fig|222.467.peg.4919, fig|222.467.peg.1594, fig|222.467.peg.5817, fig|222.467.peg.5943, fig|222.467.peg.5832